Path2Models BMID000000142028: beta-Alanine metabolism
Organism: Escherichia coli O157:H7 (strain TW14359 / EHEC)
8 reactions and 11 genes.
The model assigns no subsystems; reactions are grouped by the KEGG pathway of their KEGG reaction, so a group may be only a fragment of its pathway. Arrows are two-way because the pipeline did not curate directions.

reaction | equation | compartment | EC | gene rule | PMID
MNXR1580_i: 5,6-Dihydrouracil amidohydrolase | H2O + 5,6-dihydrouracil <-> H(+) + N-carbamoyl-beta-alaninate | intracellular | 3.5.2.2 | ECSP_3843 | -
MNXR337_i: 4-aminobutanal:NAD+ 1-oxidoreductase | H2O + 4-ammoniobutanal + NAD(+) <-> 2 H(+) + NADH(2-) + 4-aminobutanoate | intracellular | 1.2.1.-, 1.2.1.19, 1.2.1.3 | ECSP_1924 | -
MNXR4895_i: S-adenosylmethioninamine:spermidine 3-aminopropyltransferase | H(+) + 5'-S-methyl-5'-thioadenosine + spermine(4+) <-> spermidine(3+) + S-adenosylmethioninaminium | intracellular | 2.5.1.16, 2.5.1.22 | ECSP_0122 | -
MNXR4458_i: 3-Hydroxypropionyl-CoA hydro-lyase | H2O + acryloyl-CoA(4-) <-> 3-hydroxypropanoyl-CoA(4-) | intracellular | 4.2.1.116, 4.2.1.17 | ECSP_3215 or ECSP_4899 | -
MNXR32735_i: beta-alanine:2-oxoglutarate aminotransferase | 3-oxopropanoate + L-glutamate <-> beta-alanine zwitterion + 2-oxoglutarate | intracellular | 2.6.1.19, 2.6.1.55 | ECSP_1827 or ECSP_3607 | -
MNXR4088_i: (R)-Pantoate:beta-alanine ligase (AMP-forming) | H(+) + diphosphate(3-) + AMP + (R)-pantothenate <-> beta-alanine zwitterion + ATP + (R)-pantoate | intracellular | 6.3.2.1 | ECSP_0134 | -
MNXR855_i: L-aspartate 1-carboxy-lyase (beta-alanine-forming) | H(+) + L-aspartate(1-) <-> CO(2) + beta-alanine zwitterion | intracellular | 4.1.1.11, 4.1.1.15 | ECSP_1978 or ECSP_4507 or ECSP_0132 | -
MNXR738_i: L-Alanine:3-oxopropanoate aminotransferase | 3-oxopropanoate + L-alanine zwitterion <-> beta-alanine zwitterion + pyruvate | intracellular | 2.6.1.18 | ECSP_1827 or ECSP_3607 | -